Path2Models BMID000000141385: Tyrosine metabolism
Organism: Campylobacter fetus subsp. fetus (strain 82-40)
7 reactions and 6 genes.
The model assigns no subsystems; reactions are grouped by the KEGG pathway of their KEGG reaction, so a group may be only a fragment of its pathway. Arrows are two-way because the pipeline did not curate directions.

1. Succinate-semialdehyde:NAD+ oxidoreductase (MNXR4909_i), EC 1.2.1.16, 1.2.1.24
   2 H(+) + NADH(2-) + succinate(2-) <-> 4-oxobutanoate + H2O + NAD(+)  (intracellular)
   Genes: CFF8240_0917
   KEGG R00713

2. Succinate-semialdehyde:NADP+ oxidoreductase (MNXR4910_i), EC 1.2.1.16, 1.2.1.79
   2 H(+) + succinate(2-) + NADPH <-> 4-oxobutanoate + H2O + NADP(+)  (intracellular)
   Genes: CFF8240_0917
   KEGG R00714

3. L-tyrosine:2-oxoglutarate aminotransferase (MNXR32524_i), EC 2.6.1.1, 2.6.1.5, 2.6.1.57, 2.6.1.9
   2-oxoglutarate + L-tyrosine zwitterion <-> 3-(4-hydroxyphenyl)pyruvate + L-glutamate  (intracellular)
   Genes: CFF8240_0897 or CFF8240_0268
   KEGG R00734

4. L-Tyrosine:oxygen oxidoreductase (deaminating) (MNXR14134_i), EC 1.4.3.2
   H(+) + H2O + dioxygen + L-tyrosine zwitterion <-> H(+) + NH4(+) + 3-(4-hydroxyphenyl)pyruvate + hydrogen peroxide  (intracellular)
   Genes: CFF8240_0268 or CFF8240_0897
   KEGG R00729

5. L-tyrosine:pyruvate aminotransferase (MNXR18726_i), EC 2.6.1.58
   pyruvate + L-tyrosine zwitterion <-> 3-(4-hydroxyphenyl)pyruvate + L-alanine zwitterion  (intracellular)
   Genes: CFF8240_0268 or CFF8240_0897
   KEGG R09254

6. R04777 (MNXR59710_i), EC 2.3.1.-
   H(+) + CoA + p-Hydroxyphenylacetylglycine <-> glycine + 4-Hydroxyphenylacetyl-CoA  (intracellular)
   Genes: CFF8240_0422 or CFF8240_1443
   KEGG R04777

7. R03943 (MNXR41372_i), EC 2.1.1.-
   H(+) + S-adenosyl-L-homocysteine + Hordenine <-> S-adenosyl-L-methionine + N-methyltyraminium  (intracellular)
   Genes: CFF8240_0095
   KEGG R03943